Path2Models BMID000000140668: Amino sugar and nucleotide sugar metabolism
Organism: Arthrobacter aurescens (strain TC1)
38 reactions and 80 genes.
The model assigns no subsystems; reactions are grouped by the KEGG pathway of their KEGG reaction, so a group may be only a fragment of its pathway. Arrows are two-way because the pipeline did not curate directions.

reaction | equation | compartment | EC | gene rule | PMID
MNXR2597_i: GDP-L-fucose:NADP+ 4-oxidoreductase (3,5-epimerizing) | H(+) + GDP-4-dehydro-6-deoxy-alpha-D-mannose(2-) + NADPH ⇌ GDP-beta-L-fucose(2-) + NADP(+) | intracellular | 1.1.1.271 | AAur_4112 or MetaCyc_GI59_4111_MONOMER | -
MNXR55988_i: UDP-N-acetylmuramate:NADP+ oxidoreductase | H(+) + UDP-N-acetyl-3-O-(1-carboxylatovinyl)-alpha-D-glucosamine + NADPH ⇌ NADP(+) + UDP-N-acetyl-alpha-D-muramate | intracellular | 1.1.1.158 | AAur_2999 or MetaCyc_GI59_2998_MONOMER | -
MNXR15327_i: CDP-4-dehydro-3,6-dideoxy-D-glucose:NADP+ 3-oxydoreductase | H(+) + CDP-4-dehydro-6-deoxy-D-glucose(2-) + NADPH ⇌ CDP-4-dehydro-3,6-dideoxy-D-glucose(2-) + H2O + NADP(+) | intracellular | 1.17.1.1 | AAur_pTC10250 | -
MNXR15326_i: CDP-4-dehydro-3,6-dideoxy-D-glucose:NAD+ 3-oxydoreductase | H(+) + NADH(2-) + CDP-4-dehydro-6-deoxy-D-glucose(2-) ⇌ CDP-4-dehydro-3,6-dideoxy-D-glucose(2-) + H2O + NAD(+) | intracellular | 1.17.1.1 | AAur_pTC10250 | -
MNXR24865_i: UDP-glucose:NAD+ 6-oxidoreductase | H2O + UDP-D-glucose(2-) + 2 NAD(+) ⇌ 3 H(+) + 2 NADH(2-) + UDP-alpha-D-glucuronate(3-) | intracellular | 1.1.1.22 | AAur_1182 or AAur_3170 or AAur_4110 or MetaCyc_GI59_1182_MONOMER or MetaCyc_GI59_3169_MONOMER or MetaCyc_GI59_4109_MONOMER | -
MNXR56251_i: UDP-N-acetylmuramate:NADP+ oxidoreductase | H(+) + NADH(2-) + UDP-N-acetyl-3-O-(1-carboxylatovinyl)-alpha-D-glucosamine ⇌ UDP-N-acetyl-alpha-D-muramate + NAD(+) | intracellular | 1.1.1.158 | AAur_2999 | -
MNXR2783_i: GDP-mannose 4,6-hydro-lyase (GDP-4-dehydro-6-deoxy-D-mannose-forming) | H2O + GDP-4-dehydro-6-deoxy-alpha-D-mannose(2-) ⇌ GDP-alpha-D-mannose | intracellular | 4.2.1.47 | AAur_4113 or MetaCyc_GI59_4112_MONOMER | -
MNXR3412_i: GTP:alpha-D-mannose-1-phosphate guanylyltransferase | H(+) + GTP + alpha-D-mannose 1-phosphate(2-) ⇌ diphosphate(3-) + GDP-alpha-D-mannose | intracellular | 2.7.7.13 | AAur_1248 or MetaCyc_GI59_1248_MONOMER | -
MNXR55693_i: GDP:D-mannose-1-phosphate guanylyltransferase | H(+) + GDP-alpha-D-mannose + phosphate ⇌ H(+) + GDP(2-) + alpha-D-mannose 1-phosphate(2-) | intracellular | 2.7.7.22 | AAur_1248 or MetaCyc_GI59_1248_MONOMER | -
MNXR4351_i: D-mannose 6-phosphate 1,6-phosphomutase | alpha-D-mannose 1-phosphate(2-) ⇌ D-mannopyranose 6-phosphate(2-) | intracellular | 5.4.2.8 | AAur_0836 or AAur_1400 or MetaCyc_GI59_836_MONOMER or MetaCyc_GI59_1400_MONOMER | -
MNXR35641_i: D-mannose-6-phosphate aldose-ketose-isomerase | beta-D-fructofuranose 6-phosphate(2-) ⇌ D-mannopyranose 6-phosphate(2-) | intracellular | 5.3.1.8 | AAur_1304 or MetaCyc_GI59_1304_MONOMER | -
MNXR37123_i: UTP:alpha-D-glucose-1-phosphate uridylyltransferase | H(+) + diphosphate(3-) + UDP-D-glucose(2-) ⇌ H(+) + UTP (3-) + alpha-D-glucose 1-phosphate(2-) | intracellular | 2.7.7.9 | AAur_2852 or AAur_pTC20227 or MetaCyc_GI59_4732_MONOMER or MetaCyc_GI59_2851_MONOMER | -
MNXR34277_i: alpha-D-Glucose 1-phosphate 1,6-phosphomutase | alpha-D-glucose 6-phosphate(2-) ⇌ alpha-D-glucose 1-phosphate(2-) | intracellular | 5.4.2.10, 5.4.2.2, 5.4.2.5, 5.4.2.6, 5.4.2.8 | AAur_0094 or MetaCyc_GI59_94_MONOMER | -
MNXR56013_i: UDP-glucose:alpha-D-galactose-1-phosphate uridylyltransferase | alpha-D-galactose 1-phosphate(2-) + UDP-D-glucose(2-) ⇌ alpha-D-glucose 1-phosphate(2-) + UDP-alpha-D-galactose | intracellular | 2.7.7.12 | AAur_1280 or MetaCyc_GI59_1280_MONOMER | -
MNXR33815_i: ATP:alpha-D-glucose-1-phosphate adenylyltransferase | H(+) + ATP + alpha-D-glucose 1-phosphate(2-) ⇌ diphosphate(3-) + ADP-D-glucose | intracellular | 2.7.7.27 | AAur_2136 or MetaCyc_GI59_2136_MONOMER | -
MNXR5200_i: UTP:N-acetyl-alpha-D-glucosamine-1-phosphate uridylyltransferase | H(+) + diphosphate(3-) + UDP-N-acetyl-alpha-D-glucosamine(2-) ⇌ H(+) + UTP (3-) + N-acetyl-alpha-D-glucosamine 1-phosphate(2-) | intracellular | 2.7.7.23 | AAur_1343 or MetaCyc_GI59_1343_MONOMER | -
MNXR2417_i: Acetyl-CoA:D-glucosamine-1-phosphate N-acetyltransferase | H(+) + CoA + N-acetyl-alpha-D-glucosamine 1-phosphate(2-) ⇌ acetyl-CoA(4-) + alpha-D-glucosamine 1-phosphate(1-) | intracellular | 2.3.1.157 | AAur_1343 or MetaCyc_GI59_1343_MONOMER | -
MNXR375_i: acetyl-CoA:D-glucosamine-6-phosphate N-acetyltransferase | H(+) + CoA + N-acetyl-D-glucosamine 6-phosphate ⇌ acetyl-CoA(4-) + 2-ammonio-2-deoxy-D-glucopyranose 6-phosphate(1-) | intracellular | 2.3.1.4 | AAur_2589 | -
MNXR37162_i: L-glutamine:D-fructose-6-phosphate isomerase (deaminating) | L-glutamine zwitterion + beta-D-fructofuranose 6-phosphate(2-) ⇌ 2-ammonio-2-deoxy-D-glucopyranose 6-phosphate(1-) + L-glutamate | intracellular | 2.6.1.16 | AAur_2900 or AAur_2579 or MetaCyc_GI59_2899_MONOMER | -
MNXR37125_i: D-glucosamine-6-phosphate aminohydrolase (ketol isomerizing) | H2O + 2-ammonio-2-deoxy-D-glucopyranose 6-phosphate(1-) ⇌ NH4(+) + beta-D-fructofuranose 6-phosphate(2-) | intracellular | 3.5.99.6 | AAur_2579 or AAur_2900 or MetaCyc_GI59_2578_MONOMER | -
MNXR35757_i: alpha-D-Glucose 6-phosphate ketol-isomerase | beta-D-fructofuranose 6-phosphate(2-) ⇌ alpha-D-glucose 6-phosphate(2-) | intracellular | 5.3.1.9 | AAur_2095 or MetaCyc_GI59_2095_MONOMER | -
MNXR14890_i: ATP:alpha-D-glucose 6-phosphotransferase | H(+) + alpha-D-glucose 6-phosphate(2-) + ADP ⇌ ATP + alpha-D-glucose | intracellular | 2.7.1.1, 2.7.1.2 | AAur_0824 or AAur_1467 or AAur_1688 or AAur_1727 | -
MNXR14977_i: Polyphosphate:D-glucose 6-phosphotransferase | an oligophosphate + alpha-D-glucose ⇌ an oligophosphate + alpha-D-glucose 6-phosphate(2-) | intracellular | 2.7.1.63 | AAur_1727 or AAur_0824 or AAur_1467 or AAur_1688 | -
MNXR35952_i: ATP:D-fructose 6-phosphotransferase | H(+) + ADP + beta-D-fructofuranose 6-phosphate(2-) ⇌ beta-D-fructofuranose + ATP | intracellular | 2.7.1.1, 2.7.1.4 | AAur_0061 or AAur_0414 or AAur_0694 or AAur_1960 or AAur_pTC20246 | -
MNXR542_i: N-Acetyl-D-glucosamine-6-phosphate amidohydrolase | H2O + N-acetyl-D-glucosamine 6-phosphate ⇌ acetate + 2-ammonio-2-deoxy-D-glucopyranose 6-phosphate(1-) | intracellular | 3.5.1.25 | AAur_2589 or MetaCyc_GI59_2588_MONOMER | -
MNXR4183_i: D-Glucosamine 1-phosphate 1,6-phosphomutase | alpha-D-glucosamine 1-phosphate(1-) ⇌ 2-ammonio-2-deoxy-D-glucopyranose 6-phosphate(1-) | intracellular | 5.4.2.10, 5.4.2.2 | AAur_2903 or MetaCyc_GI59_2902_MONOMER | -
MNXR55540_i: UTP:alpha-D-galactose-1-phosphate uridylyltransferase | H(+) + diphosphate(3-) + UDP-alpha-D-galactose ⇌ H(+) + UTP (3-) + alpha-D-galactose 1-phosphate(2-) | intracellular | 2.7.7.10 | AAur_1280 or MetaCyc_GI59_1280_MONOMER | -
MNXR32659_i: ATP:D-galactose 1-phosphotransferase | H(+) + alpha-D-galactose 1-phosphate(2-) + ADP ⇌ ATP + D-galactopyranose | intracellular | 2.7.1.6 | AAur_1279 | -
MNXR33817_i: CTP:alpha-D-glucose-1-phosphate cytidylyltransferase | H(+) + diphosphate(3-) + CDP-D-glucose(2-) ⇌ H(+) + CTP(3-) + alpha-D-glucose 1-phosphate(2-) | intracellular | 2.7.7.33 | - | -
MNXR55998_i: UDP-glucose 4-epimerase | UDP-D-glucose(2-) ⇌ UDP-alpha-D-galactose | intracellular | 5.1.3.2 | AAur_2151 or AAur_2794 or AAur_pTC20231 or MetaCyc_GI59_1524_MONOMER or MetaCyc_GI59_2151_MONOMER or MetaCyc_GI59_3319_MONOMER or MetaCyc_GI59_4736_MONOMER or MetaCyc_GI59_2793_MONOMER | -
MNXR55980_i: Phosphoenolpyruvate:UDP-N-acetyl-D-glucosamine 1-carboxyvinyl-transferase | UDP-N-acetyl-alpha-D-glucosamine(2-) + phosphoenolpyruvate ⇌ UDP-N-acetyl-3-O-(1-carboxylatovinyl)-alpha-D-glucosamine + phosphate | intracellular | 2.5.1.7 | AAur_2484 or AAur_3667 or MetaCyc_GI59_3666_MONOMER or MetaCyc_GI59_2483_MONOMER | -
MNXR55038_i: N-Acetyl-D-glucosamine 6-phosphate 2-epimerase | N-acetyl-D-glucosamine 6-phosphate ⇌ N-acetyl-D-mannosamine-6-phosphate | intracellular | 5.1.3.9 | AAur_0823 or MetaCyc_GI59_823_MONOMER | -
MNXR55039_i: ATP:N-acyl-D-mannosamine 6-phosphotransferase | H(+) + N-acetyl-D-mannosamine-6-phosphate + ADP ⇌ ATP + N-acetyl-alpha-D-mannosamine | intracellular | 2.7.1.59, 2.7.1.60 | - | -
MNXR393_i: N-acetylmuramate 6-phosphate hydro-lyase (N-acetyl-D-glucosamine 6-phosphate forming) | (R)-lactate + N-acetyl-D-glucosamine 6-phosphate ⇌ N-acetyl-beta-muramate 6-phosphate + H2O | intracellular | 4.2.1.126 | AAur_1195 or MetaCyc_GI59_1195_MONOMER | -
MNXR5635_i: chitobiose N-acetylglucosaminohydrolase | N,N'-diacetylchitobiose + H2O ⇌ 2 N-acetyl-D-glucosamine | intracellular | 3.2.1.52 | AAur_0928 or AAur_2746 or AAur_4075 or AAur_4089 or MetaCyc_GI59_2745_MONOMER or MetaCyc_GI59_4074_MONOMER or MetaCyc_GI59_928_MONOMER or MetaCyc_GI59_4088_MONOMER | -
MNXR35573_i: D-Mannitol:NAD+ 2-oxidoreductase | H2O + chitin ⇌ N-acetyl-D-glucosamine + chitin | intracellular | 3.2.1.14 | AAur_3218 | -
MNXR35709_i: [1,4-(N-Acetyl-beta-D-glucosaminyl)]n glycanohydrolase | H2O + chitin ⇌ N-acetyl-D-glucosaminide + chitin | intracellular | 3.2.1.14 | AAur_3218 | -
MNXR14886_i: alpha-L-arabinan arabinofuranohydrolase | H2O + Arabinan ⇌ L-arabinopyranose + Arabinan | intracellular | 3.2.1.55 | AAur_0205 or AAur_0688 | -